Galactose metabolism in Amphibacillus xylanus NBRC 15112
Subsystem of KBase model GCF_000307165.1, a genome-scale metabolic model of Amphibacillus xylanus NBRC 15112. It holds 10 reactions and 12 genes.
The model file names no subsystems; reactions are grouped by the subsystem or pathway that their identifiers have in BiGG, VMH, KEGG or MetaCyc, so a group may be only a fragment of its pathway.

- ATP + D-Tagatose 6-phosphate <=> ADP + H+ + D-Tagatose 1,6-biphosphate in the cytosol. ATP:D-tagatose-6-phosphate 1-phosphotransferase (EC 2.7.1.11, 2.7.1.144, 2.7.1.56), encoded by AXY_RS02200 or (AXY_RS09865 and AXY_RS04820). KEGG R03236.
- UDP-glucose <=> UDP-galactose in the cytosol. UDPglucose 4-epimerase (EC 5.1.3.2), encoded by AXY_RS10145 and AXY_RS10150 and AXY_RS10745. KEGG R00291.
- UDP-galactose <=> UDP-D-galacto-1,4-furanose in the cytosol. UDP-D-galactopyranose furanomutase (EC 5.4.99.9), encoded by AXY_RS11540. KEGG R00505.
- UTP + D-Galactose 1-phosphate <=> PPi + UDP-galactose in the cytosol. UTP:alpha-D-galactose-1-phosphate uridylyltransferase (EC 2.7.7.10), encoded by AXY_RS10750. KEGG R00502.
- H2O + Stachyose => Galactose + Melitose in the cytosol. a-galactosidase (stachyose) (EC 3.2.1.22), encoded by AXY_RS07240 and AXY_RS02900. KEGG R06152.
- H2O + Melibiose <=> D-Glucose + Galactose in the cytosol. melibiose galactohydrolase (EC 3.2.1.22), encoded by AXY_RS07240 and AXY_RS02900. KEGG R06091.
- ATP + Galactose <=> ADP + H+ + D-Galactose 1-phosphate in the cytosol. ATP:D-galactose 1-phosphotransferase (EC 2.7.1.6), encoded by AXY_RS10740. KEGG R01092.
- H2O + Melitose => Sucrose + Galactose in the cytosol. Raffinose galactohydrolase (EC 3.2.1.22), encoded by AXY_RS07240 and AXY_RS02900. KEGG R06070.
- H2O + Melitose => D-Fructose + Melibiose in the cytosol. Raffinose fructohydrolase (EC 3.2.1.26), encoded by AXY_RS09230. KEGG R06100.
- H2O + Manninotriose => Galactose + Melibiose in the cytosol. rxn03838 (EC 3.2.1.22), encoded by AXY_RS07240 and AXY_RS02900. KEGG R06096.